Organism: Homo sapiens
Category: Metabolic

## Description
A triglyceride (TG, triacylglycerol, TAG, or triacylglyceride) is an ester derived from glycerol and three fatty acids. Triglycerides are the main constituents of body fat in humans and other animals, as well as vegetable fat. They are also present in the blood to enable the bidirectional transference of adipose fat and blood glucose from the liver, and are a major component of human skin oils. (Wikipedia) De novo biosynthesis of triglycerides is also known as the phosphatidic acid pathway, and it is mainly associated with the liver and adipose tissue. All membrane-localized enzymes are coloured dark green in the image. First, dihydroxyacetone phosphate (or glycerone phosphate) from glycolysis is used by the cytosolic enzyme glycerol-3-phosphate dehydrogenase [NAD(+)] to synthesize sn-glycerol 3-phosphate. Second, the mitochondrial outer membrane enzyme glycerol-3-phosphate acyltransferase esterifies an acyl-group to the sn-1 position of sn-glycerol 3-phosphate to form 1-acyl-sn-glycerol 3-phosphate (lysophosphatidic acid or LPA). The next three steps are localized to the endoplasmic reticulum membrane. The enzyme 1-acyl-sn-glycerol-3-phosphate acyltransferase converts LPA into phosphatidic acid (1,2-diacyl-sn-glycerol 3-phosphate) by esterifying an acyl-group to the sn-2 position of the glycerol backbone. Next, magnesium-dependent phosphatidate phosphatase catalyzes the conversion of phosphatidic acid into diacylglycerol. Last, the enzyme diacylglycerol O-acyltransferase synthesizes triacylglycerol from diacylglycerol and a fatty acyl-CoA.

## Proteins
Glycerol-3-phosphate acyltransferase 1, mitochondrial (GPAM, Q9HCL2); Glycerol-3-phosphate dehydrogenase [NAD(+)], cytoplasmic (GPD1, P21695); 1-acyl-sn-glycerol-3-phosphate acyltransferase alpha (AGPAT1, Q99943); Diacylglycerol O-acyltransferase 1 (DGAT1, O75907); Phosphatidate phosphatase LPIN1 (LPIN1, Q14693)

## Metabolites
Anteisoheptadecanoyl-CoA; Coenzyme A; DG(22:0/13:0/0:0); Dihydroxyacetone phosphate; Docosanoyl-CoA; Glycerol 3-phosphate; Hydrogen Ion; LPA(22:0/0:0); NAD; NADH; PA(22:0/13:0); Phosphate; TG(22:0/13:0/a-17:0); Tridecanoyl-CoA; Water

## Steps
1. NADH + Dihydroxyacetone phosphate + Hydrogen Ion => NAD + Glycerol 3-phosphate; enzyme: Glycerol-3-phosphate dehydrogenase [NAD(+)], cytoplasmic (GPD1)
2. Docosanoyl-CoA + Glycerol 3-phosphate => Coenzyme A + LPA(22:0/0:0); enzyme: Glycerol-3-phosphate acyltransferase 1, mitochondrial (GPAM)
3. Tridecanoyl-CoA + LPA(22:0/0:0) => Coenzyme A + PA(22:0/13:0); enzyme: 1-acyl-sn-glycerol-3-phosphate acyltransferase alpha (AGPAT1)
4. PA(22:0/13:0) + Water => Phosphate + DG(22:0/13:0/0:0); enzyme: Phosphatidate phosphatase LPIN1 (LPIN1)
5. Anteisoheptadecanoyl-CoA + DG(22:0/13:0/0:0) => Coenzyme A + TG(22:0/13:0/a-17:0); enzyme: Diacylglycerol O-acyltransferase 1 (DGAT1)

## Linked pathways
Glycolysis via Dihydroxyacetone phosphate

## References
PMID 18238778, PMID 21873652, PMID 16214399, PMID 8944226, PMID 24549054, PMID 7772607, PMID 14702039, PMID 17974005

Pathway: De Novo Triacylglycerol Biosynthesis TG(22:0/13:0/a-17:0) (SMP0036047, PW036949)